Pathway: RNA degradation - Chlamydia trachomatis L2b/795
KEGG pathway ctlb03018
Organism: Chlamydia trachomatis L2b/795 (Prokaryotes > Bacteria > Chlamydiota > Chlamydia)
Projected from a reference pathway through KEGG orthologs, so not all of it need apply to this organism.
Class: Genetic Information Processing > Folding, sorting and degradation

The correct processing, quality control and turnover of cellular RNA molecules are critical to many aspects in the expression of genetic information. In eukaryotes, two major pathways of mRNA decay exist and both pathways are initiated by poly(A) shortening of the mRNA. In the 5' to 3' pathway, this is followed by decapping which then permits the 5' to 3' exonucleolytic degradation of transcripts. In the 3' to 5' pathway, the exosome, a large multisubunit complex, plays a key role. The exosome exists in archaeal cells, too. In bacteria, endoribonuclease E, a key enzyme involved in RNA decay and processing, organizes a protein complex called degradosome. RNase E or R interacts with the phosphate-dependent exoribonuclease polynucleotide phosphorylase, DEAD-box helicases, and additional factors in the RNA-degrading complex.

Genes
- L2B795_00615: enolase [K01689; EC 4.2.1.11]
- L2B795_00896: polynucleotide phosphorylase/polyadenylase [K00962; EC 2.7.7.8]
- L2B795_00412: exoribonuclease R [K12573; EC 3.1.13.1]
- L2B795_00516: hypothetical protein [K03628]
- L2B795_00207: diphosphate--fructose-6-phosphate 1-phosphotransferase [K00850; EC 2.7.1.11]
- L2B795_00411: molecular chaperone DnaK [K04043]
- L2B795_00111: chaperonin GroEL [K04077; EC 5.6.1.7]
- L2B795_00425: poly(A) polymerase I [K00970; EC 2.7.7.19]
- L2B795_00743: tRNA CCA-pyrophosphorylase [K00974; EC 2.7.7.72, 3.1.3.-, 3.1.4.-]
